One subsystem of NT5007 (franciscozorrilla/melanie_screen_GEMs), a genome-scale metabolic model of an organism or community that the file does not name: 14 reactions and 5 genes.
The model file names no subsystems; reactions are grouped by the subsystem or pathway that their identifiers have in BiGG, VMH, KEGG or MetaCyc, so a group may be only a fragment of its pathway.

1. Murein polymerizing transglycosylase
   2 Undecaprenyl-diphospho-N-acetylmuramoyl-(N-acetylglucosamine)-L-ala-D-glu-meso-2,6-diaminopimeloyl-D-ala-D-ala [cytosol] -> 2 H+ [cytosol] + 2 Undecaprenyl diphosphate [cytosol] + Two linked disacharide pentapeptide murein units (uncrosslinked, middle of chain) [periplasm]
   Genes: NZ_WBOA01000001_1_107 or NZ_WBOA01000001_1_346

2. Murein crosslinking transpeptidase 1A:(A2pm->D-ala) (periplasm)
   Two linked disacharide pentapeptide murein units (uncrosslinked, middle of chain) -> D-Alanine + Two disacharide linked murein units, pentapeptide crosslinked tetrapeptide (A2pm->D-ala) (middle of chain)  (periplasm)
   Genes: NZ_WBOA01000001_1_168

3. Murein D,D-carboxypeptidase (murein5px4p) (periplasm), EC 3.4.16.4
   H2O + Two disacharide linked murein units, pentapeptide crosslinked tetrapeptide (A2pm->D-ala) (middle of chain) -> D-Alanine + Two disacharide linked murein units, tetrapeptide corsslinked tetrapeptide (A2pm->D-ala) (middle of chain)  (periplasm)
   Genes: NZ_WBOA01000001_1_1084 or NZ_WBOA01000003_1_110

4. Murein L,D-carboxypeptidase (murein5px4p) (periplasm), EC 3.4.17.13
   H2O + Two disacharide linked murein units, pentapeptide crosslinked tetrapeptide (A2pm->D-ala) (middle of chain) -> D-Alanyl-D-alanine + Two disacharide linked murein units, tripeptide crosslinked tetrapeptide (A2pm->D-ala) (middle of chain)  (periplasm)

5. Murein crosslinking transpeptidase 1B:(A2pm->A2pm) (periplasm)
   Two linked disacharide pentapeptide murein units (uncrosslinked, middle of chain) -> D-Alanyl-D-alanine + Two disacharide linked murein units, pentapeptide corsslinked tripeptide (A2pm->A2pm) (middle of chain)  (periplasm)
   Genes: NZ_WBOA01000001_1_168

6. Murein D,D-carboxypeptidase (murein5p5p) (periplasm), EC 3.4.16.4
   H2O + Two linked disacharide pentapeptide murein units (uncrosslinked, middle of chain) -> D-Alanine + Two linked disacharide pentapeptide and tetrapeptide murein units (uncrosslinked, middle of chain)  (periplasm)
   Genes: NZ_WBOA01000001_1_1084 or NZ_WBOA01000003_1_110

7. Murein D,D-carboxypeptidase (murein5p4p) (periplasm), EC 3.4.16.4
   H2O + Two linked disacharide pentapeptide and tetrapeptide murein units (uncrosslinked, middle of chain) -> D-Alanine + Two linked disacharide tetrapeptide murein units (uncrosslinked, middle of chain)  (periplasm)
   Genes: NZ_WBOA01000001_1_1084 or NZ_WBOA01000003_1_110

8. Murein L,D-carboxypeptidase (murein4p4p) (periplasm), EC 3.4.17.13
   H2O + Two linked disacharide tetrapeptide murein units (uncrosslinked, middle of chain) -> D-Alanine + Two linked disacharide tetrapeptide and tripeptide murein units (uncrosslinked, middle of chain)  (periplasm)

9. Murein L,D-carboxypeptidase (murein4p3p) (periplasm), EC 3.4.17.13
   H2O + Two linked disacharide tetrapeptide and tripeptide murein units (uncrosslinked, middle of chain) -> D-Alanine + Two linked disacharide tripeptide murein units (uncrosslinked, middle of chain)  (periplasm)

10. Murein L,D-carboxypeptidase (murein5p5p) (periplasm), EC 3.4.17.13
   H2O + Two linked disacharide pentapeptide murein units (uncrosslinked, middle of chain) -> D-Alanyl-D-alanine + Two linked disacharide pentapeptide and tripeptide murein units (uncrosslinked, middle of chain)  (periplasm)

11. Murein D,D-carboxypeptidase (murein5p3p) (periplasm), EC 3.4.16.4
   H2O + Two linked disacharide pentapeptide and tripeptide murein units (uncrosslinked, middle of chain) -> D-Alanine + Two linked disacharide tetrapeptide and tripeptide murein units (uncrosslinked, middle of chain)  (periplasm)
   Genes: NZ_WBOA01000001_1_1084 or NZ_WBOA01000003_1_110

12. Murein polymerizing transglycosylase 2 (three linked units)
   Undecaprenyl-diphospho-N-acetylmuramoyl-(N-acetylglucosamine)-L-ala-D-glu-meso-2,6-diaminopimeloyl-D-ala-D-ala [cytosol] + Two linked disacharide pentapeptide murein units (uncrosslinked, middle of chain) [periplasm] -> H+ [cytosol] + Undecaprenyl diphosphate [cytosol] + Three linked disacharide pentapeptide murein units (uncrosslinked, middle of chain) [periplasm]

13. Murein crosslinking transpeptidase 1A:(A2pm->D-ala) (periplasm)
   Three linked disacharide pentapeptide murein units (uncrosslinked, middle of chain) -> 2 D-Alanine + Three disacharide linked murein units (pentapeptide crosslinked tetrapeptide (A2pm->D-ala) tetrapeptide corsslinked tetrapeptide (A2pm->D-ala)) (middle of chain)  (periplasm)
   Genes: NZ_WBOA01000001_1_168

14. Murein D,D-carboxypeptidase (murein5px4px4p) (periplasm), EC 3.4.16.4
   H2O + Three disacharide linked murein units (pentapeptide crosslinked tetrapeptide (A2pm->D-ala) tetrapeptide corsslinked tetrapeptide (A2pm->D-ala)) (middle of chain) -> D-Alanine + Three disacharide linked murein units (tetrapeptide crosslinked tetrapeptide (A2pm->D-ala) & tetrapeptide corsslinked tetrapeptide (A2pm->D-ala)) (middle of chain)  (periplasm)
   Genes: NZ_WBOA01000001_1_1084 or NZ_WBOA01000003_1_110

Subsystem: Murein Biosynthesis